873533.3 (emmamglass/ProbioticsAndWomensHealth): Glucosinolate biosynthesis
Organism: Hoylesella oralis ATCC 33269
6 reactions and 1 gene.
The model file names no subsystems; reactions are grouped by the subsystem or pathway that their identifiers have in BiGG, VMH, KEGG or MetaCyc, so a group may be only a fragment of its pathway.
The model names genes by KEGG entries, such as pdt:Prede_0776. These are probably homologs, not this organism's own genes.

reaction | equation | compartment | EC | gene rule | PMID
2-(2'-methylthio)ethylmalate hydroxymutase | 2-(2'-Methylthio)ethylmalate <-> 3-(2'-Methylthio)ethylmalate | cytosol | 5.4.4.- | pdt:Prede_0776 | -
2-(3'-methylthio)heptylmalate hydroxymutase | 2-(7'-Methylthio)heptylmalate <-> 3-(7'-Methylthio)heptylmalate | cytosol | 5.4.4.- | pdt:Prede_0776 | -
2-(3'-methylthio)butylmalate hydroxymutase | 2-(4'-Methylthio)butylmalate <-> 3-(4'-Methylthio)butylmalate | cytosol | 5.4.4.- | pdt:Prede_0776 | -
2-(3'-methylthio)pentylmalate hydroxymutase | 2-(5'-Methylthio)pentylmalate <-> 3-(5'-Methylthio)pentylmalate | cytosol | 5.4.4.- | pdt:Prede_0776 | -
2-(3'-methylthio)hexylmalate hydroxymutase | 2-(6'-Methylthio)hexylmalate <-> 3-(6'-Methylthio)hexylmalate | cytosol | 5.4.4.- | pdt:Prede_0776 | -
2-(3'-methylthio)propylmalate hydroxymutase | 2-(3'-Methylthio)propylmalate <-> 3-(3'-Methylthio)propylmalate | cytosol | 5.4.4.- | pdt:Prede_0776 | -